Gut microbiome atlas model msp_0327: Selenocompound metabolism
Organism: [Bacteroides] sp. CAG:545 (metagenomic species pangenome msp_0327)
4 reactions.
The model file names no subsystems; reactions are grouped by the subsystem or pathway that their identifiers have in BiGG, VMH, KEGG or MetaCyc, so a group may be only a fragment of its pathway.

- ATP + Selenate ⇌ PPi + Adenylylselenate in the cytosol. ATP:sulfate adenylyltransferase (EC 2.7.7.4), no gene assigned.
- H2O + Selenocystathionine → NH3 + Pyruvate + Selenohomocysteine in the cytosol. Selenocystathionine L-homocysteine-lyase (deaminating) (EC 4.4.1.8), no gene assigned.
- 2 H+ + Selenophosphate + L-Seryl-tRNA(Sec) ⇌ Phosphate + L-Selenocysteinyl-tRNA(Sec) in the cytosol. selenocysteine synthase (EC 2.9.1.1), no gene assigned.
- 3 NADPH + 3 H+ + Selenite → 3 H2O + 3 NADP + Selenide in the cytosol. Hydrogen selenide:NADP+ oxidoreductase (EC 1.8.1.-), no gene assigned.